One subsystem of AGORA2 Corynebacterium kroppenstedtii DSM 44385, a genome-scale metabolic model of Corynebacterium kroppenstedtii DSM 44385, version 2.01: 10 reactions and 13 genes.

1. Carbamoyl-Phosphate Synthase (Glutamine-Hydrolysing), EC 6.3.5.5
   2 ATP + L-glutamine + Water + Bicarbonate => 2 ADP + Carbamoyl phosphate + L-glutamate + 2 proton + hydrogenphosphate  (cytosol)
   Genes: 645127.4.1020_1.peg or 645127.4.1021_4.peg

2. aspartate carbamoyltransferase, EC 2.1.3.2
   L-aspartate + Carbamoyl phosphate => N-Carbamoyl-L-aspartate + proton + hydrogenphosphate  (cytosol)
   Genes: 645127.4.1023_5.peg

3. Dihydroorotase, EC 3.5.2.3
   (S)-dihydroorotate + Water <=> N-Carbamoyl-L-aspartate + proton  (cytosol)
   Genes: 645127.4.1022_6.peg

4. CTP Synthase (Glutamine), EC 6.3.4.2
   ATP + L-glutamine + Water + UTP => ADP + CTP + L-glutamate + 2 proton + hydrogenphosphate  (cytosol)
   Genes: 645127.4.881_19.peg

5. dihydoorotic acid dehydrogenase (quinone8), EC 1.3.5.2
   (S)-dihydroorotate + Ubiquinone-8 => Orotate + Ubiquinol-8  (cytosol)
   Genes: 645127.4.951_7.peg

6. Orotidine-5-phosphate pyrophosphate phosphoribosyltransferase, EC 2.4.2.10
   Orotate + 5-Phospho-alpha-D-ribose 1-diphosphate => Orotidine 5-phosphate + Diphosphate  (cytosol)
   Genes: 645127.4.312_13.peg

7. Orotidine-5-Phosphate Decarboxylase, EC 4.1.1.23
   proton + Orotidine 5-phosphate => Carbon dioxide + UMP  (cytosol)
   Genes: 645127.4.1019_14.peg

8. dihydroorotic acid (menaquinone-8), EC 1.3.5.2
   (S)-dihydroorotate + Menaquinone 8 => Menaquinol 8 + Orotate  (cytosol)
   Genes: 645127.4.951_7.peg

9. thymidine kinase GTPThymidine, EC 2.7.1.21
   GTP + Thymidine => dTMP + GDP + proton  (cytosol)

10. yUMP synthetase, EC 4.2.1.70
   alpha-D-Ribose 5-phosphate + uracil <=> Water + Pseudouridine 5-phosphate  (cytosol)
   Genes: (g.2752.peg.288 and g.2752.peg.671) or (g.2752.peg.2019 and g.2752.peg.709 and unknown genes and g.2752.peg.1818 and unknown gene)

Genes: 645127.4.1023_5.peg, 645127.4.1020_1.peg, 645127.4.1021_4.peg, 645127.4.881_19.peg, 645127.4.951_7.peg, 645127.4.1022_6.peg, 645127.4.1019_14.peg, 645127.4.312_13.peg, g.2752.peg.288, g.2752.peg.671, g.2752.peg.2019, g.2752.peg.709, g.2752.peg.1818

Subsystem: Pyrimidine synthesis